Hyaluronan metabolism in Homo sapiens
Subsystem of biomass (sysbiolux/ISB705MetabolicNetworkModeling), a genome-scale metabolic model of Homo sapiens. It holds 5 reactions and 7 genes.

1. "Beta-Glucuronidase, Lysosomal" (GLCAASE8ly)
   Water + Hyaluronic acid => D-Glucuronic acid + Hyaluronan Degradation Product 1  (lysosome)
   Genes: GUSB or HYAL3
   MetaNetX MNXR100162

2. "Beta-N-Acetylhexosaminidase, Lysosomal" (NACHEX27ly)
   Water + Hyaluronan Degradation Product 1 => N-Acetyl-D-glucosamine + "Hyaluronan biosynthesis, precursor 1"  (lysosome)
   Genes: (HEXA and HEXB) or HEXA or HEXB
   MetaNetX MNXR101827

3. "Beta-Glucuronidase, Lysosomal" (GLCAASE9ly)
   2 Water + "Hyaluronan biosynthesis, precursor 1" => N-Acetyl-D-glucosamine + D-Glucuronic acid  (lysosome)
   Genes: GUSB
   MetaNetX MNXR100163

4. Hyaluronan Synthase (HAS1)
   Uridine diphosphate-N-acetylglucosamine [cytosol] + Uridine diphosphate glucuronic acid [cytosol] => 2 Hydrogen Ion [cytosol] + 2 Uridine 5'-diphosphate [cytosol] + "Hyaluronan biosynthesis, precursor 1" [extracellular space]
   Genes: HAS3 or HAS1 or HAS3 or HAS2
   MetaNetX MNXR100558

5. Hyaluronan Synthase (HAS2)
   Uridine diphosphate-N-acetylglucosamine [cytosol] + Uridine diphosphate glucuronic acid [cytosol] + "Hyaluronan biosynthesis, precursor 1" [extracellular space] => 2 Hydrogen Ion [cytosol] + 2 Uridine 5'-diphosphate [cytosol] + Hyaluronic acid [extracellular space]
   Genes: HAS3 or HAS1 or HAS3 or HAS2
   MetaNetX MNXR100559